GCF_009876375.1 (pascalaldo/bigg_models_data): Murein Biosynthesis
Organism: an organism or community that the file does not name
12 reactions and 6 genes.
The model file names no subsystems; reactions are grouped by the subsystem or pathway that their identifiers have in BiGG, VMH, KEGG or MetaCyc, so a group may be only a fragment of its pathway.

1. N-Acetylneuraminate pyruvate-lyase (ACNPLYS), EC 2.5.1.56
   N-Acetyl-D-mannosamine + H2O + Phosphoenolpyruvate ⇌ N-Acetylneuraminate + Phosphate  (cytosol)

2. Murein D,D-carboxypeptidase (murein5p3p) (periplasm) (MDDCP5pp), EC 3.4.16.4
   H2O + Two linked disacharide pentapeptide and tripeptide murein units (uncrosslinked, middle of chain) → D-Alanine + Two linked disacharide tetrapeptide and tripeptide murein units (uncrosslinked, middle of chain)  (periplasm)
   Genes: CLOINNGCF_009876375_00105

3. Murein L,D-carboxypeptidase (murein4p3p) (periplasm) (MLDCP2Bpp), EC 3.4.17.13
   H2O + Two linked disacharide tetrapeptide and tripeptide murein units (uncrosslinked, middle of chain) → D-Alanine + Two linked disacharide tripeptide murein units (uncrosslinked, middle of chain)  (periplasm)

4. Murein polymerizing transglycosylase (MPTG)
   2 Undecaprenyl-diphospho-N-acetylmuramoyl-(N-acetylglucosamine)-L-ala-D-glu-meso-2,6-diaminopimeloyl-D-ala-D-ala [cytosol] → 2 H+ [cytosol] + Two linked disacharide pentapeptide murein units (uncrosslinked, middle of chain) [periplasm] + 2 Undecaprenyl diphosphate [cytosol]
   Genes: CLOINNGCF_009876375_04475 or CLOINNGCF_009876375_08780 or CLOINNGCF_009876375_11705 or CLOINNGCF_009876375_12665 or CLOINNGCF_009876375_21640 or (CLOINNGCF_009876375_04475 and CLOINNGCF_009876375_08780) or (CLOINNGCF_009876375_08780 and CLOINNGCF_009876375_21640) or (CLOINNGCF_009876375_12665 and CLOINNGCF_009876375_21640)

5. Murein crosslinking transpeptidase 1A:(A2pm->D-ala) (periplasm) (MCTP1App)
   Two linked disacharide pentapeptide murein units (uncrosslinked, middle of chain) → D-Alanine + Two disacharide linked murein units, pentapeptide crosslinked tetrapeptide (A2pm->D-ala) (middle of chain)  (periplasm)
   Genes: CLOINNGCF_009876375_04475 or CLOINNGCF_009876375_21640

6. Murein D,D-carboxypeptidase (murein5px4p) (periplasm) (MDDCP1pp), EC 3.4.16.4
   H2O + Two disacharide linked murein units, pentapeptide crosslinked tetrapeptide (A2pm->D-ala) (middle of chain) → D-Alanine + Two disacharide linked murein units, tetrapeptide corsslinked tetrapeptide (A2pm->D-ala) (middle of chain)  (periplasm)
   Genes: CLOINNGCF_009876375_00105

7. Murein crosslinking transpeptidase 1B:(A2pm->A2pm) (periplasm) (MCTP1Bpp)
   Two linked disacharide pentapeptide murein units (uncrosslinked, middle of chain) → D-Alanyl-D-alanine + Two disacharide linked murein units, pentapeptide corsslinked tripeptide (A2pm->A2pm) (middle of chain)  (periplasm)
   Genes: CLOINNGCF_009876375_04475 or CLOINNGCF_009876375_21640

8. Murein D,D-carboxypeptidase (murein5p5p) (periplasm) (MDDCP3pp), EC 3.4.16.4
   H2O + Two linked disacharide pentapeptide murein units (uncrosslinked, middle of chain) → D-Alanine + Two linked disacharide pentapeptide and tetrapeptide murein units (uncrosslinked, middle of chain)  (periplasm)
   Genes: CLOINNGCF_009876375_00105

9. Murein D,D-carboxypeptidase (murein5p4p) (periplasm) (MDDCP4pp), EC 3.4.16.4
   H2O + Two linked disacharide pentapeptide and tetrapeptide murein units (uncrosslinked, middle of chain) → D-Alanine + Two linked disacharide tetrapeptide murein units (uncrosslinked, middle of chain)  (periplasm)
   Genes: CLOINNGCF_009876375_00105

10. Murein polymerizing transglycosylase 2 (three linked units) (MPTG2)
   Two linked disacharide pentapeptide murein units (uncrosslinked, middle of chain) [periplasm] + Undecaprenyl-diphospho-N-acetylmuramoyl-(N-acetylglucosamine)-L-ala-D-glu-meso-2,6-diaminopimeloyl-D-ala-D-ala [cytosol] → H+ [cytosol] + Three linked disacharide pentapeptide murein units (uncrosslinked, middle of chain) [periplasm] + Undecaprenyl diphosphate [cytosol]
   Genes: CLOINNGCF_009876375_04475 or CLOINNGCF_009876375_08780 or CLOINNGCF_009876375_12665 or CLOINNGCF_009876375_21640 or (CLOINNGCF_009876375_04475 and CLOINNGCF_009876375_08780) or (CLOINNGCF_009876375_08780 and CLOINNGCF_009876375_21640) or (CLOINNGCF_009876375_12665 and CLOINNGCF_009876375_21640)

11. Murein crosslinking transpeptidase 1A:(A2pm->D-ala) (periplasm) (MCTP2App)
   Three linked disacharide pentapeptide murein units (uncrosslinked, middle of chain) → 2 D-Alanine + Three disacharide linked murein units (pentapeptide crosslinked tetrapeptide (A2pm->D-ala) tetrapeptide corsslinked tetrapeptide (A2pm->D-ala)) (middle of chain)  (periplasm)
   Genes: CLOINNGCF_009876375_04475 or CLOINNGCF_009876375_21640

12. Murein D,D-carboxypeptidase (murein5px4px4p) (periplasm) (MDDCP2pp), EC 3.4.16.4
   H2O + Three disacharide linked murein units (pentapeptide crosslinked tetrapeptide (A2pm->D-ala) tetrapeptide corsslinked tetrapeptide (A2pm->D-ala)) (middle of chain) → D-Alanine + Three disacharide linked murein units (tetrapeptide crosslinked tetrapeptide (A2pm->D-ala) & tetrapeptide corsslinked tetrapeptide (A2pm->D-ala)) (middle of chain)  (periplasm)
   Genes: CLOINNGCF_009876375_00105

Genes: CLOINNGCF_009876375_04475, CLOINNGCF_009876375_21640, CLOINNGCF_009876375_00105, CLOINNGCF_009876375_08780, CLOINNGCF_009876375_11705, CLOINNGCF_009876375_12665